Path2Models BMID000000141540: Methane metabolism
Organism: Moranella endobia (strain PCIT)
13 reactions and 19 genes.
The model assigns no subsystems; reactions are grouped by the KEGG pathway of their KEGG reaction, so a group may be only a fragment of its pathway. Arrows are two-way because the pipeline did not curate directions.

reaction | equation | compartment | EC | gene rule | PMID
MNXR2184_i: D-fructose-1,6-bisphosphate D-glyceraldehyde-3-phosphate-lyase (glycerone-phosphate-forming) | D-fructofuranose 1,6-bisphosphate(4-) ⇌ D-glyceraldehyde 3-phosphate + glycerone phosphate | intracellular | 4.1.2.13 | MEPCIT_227 or MetaCyc_GHNJ_234_MONOMER | -
MNXR39694_i: ATP:D-fructose-6-phosphate 1-phosphotransferase | H(+) + D-fructofuranose 1,6-bisphosphate(4-) + ADP ⇌ ATP + beta-D-fructofuranose 6-phosphate(2-) | intracellular | 2.7.1.11 | MEPCIT_280 or MetaCyc_GHNJ_289_MONOMER | -
MNXR39683_i: D-Fructose-1,6-bisphosphate 1-phosphohydrolase | H2O + D-fructofuranose 1,6-bisphosphate(4-) ⇌ beta-D-fructofuranose 6-phosphate(2-) + phosphate | intracellular | 3.1.3.11 | MEPCIT_280 | -
MNXR32268_i: 3-Phosphoserine:2-oxoglutarate aminotransferase | 2-oxoglutarate + O-phospho-L-serine ⇌ 3-phospho-hydroxypyruvate + L-glutamate | intracellular | 2.6.1.52 | MEPCIT_177 or MetaCyc_GHNJ_181_MONOMER | -
MNXR4184_i: 3-Phospho-D-glycerate:NAD+ 2-oxidoreductase | H(+) + NADH(2-) + 3-phospho-hydroxypyruvate ⇌ 3-phospho-D-glycerate + NAD(+) | intracellular | 1.1.1.95 | - | -
MNXR4195_i: 2-Phospho-D-glycerate 2,3-phosphomutase | 3-phospho-D-glycerate ⇌ 2-phospho-D-glycerate | intracellular | 5.4.2.1, 5.4.2.4 | MEPCIT_097 or MetaCyc_GHNJ_100_MONOMER | -
MNXR1898_i: 2-phospho-D-glycerate hydro-lyase (phosphoenolpyruvate-forming) | H2O + phosphoenolpyruvate ⇌ 2-phospho-D-glycerate | intracellular | 4.2.1.11 | MEPCIT_202 or MetaCyc_GHNJ_207_MONOMER | -
MNXR3464_i: (S)-malate:NAD+ oxidoreductase | H(+) + NADH(2-) + oxaloacetate ⇌ NAD(+) + (S)-malate | intracellular | 1.1.1.299, 1.1.1.37, 1.1.1.38 | - | -
MNXR4502_i: acetyl-CoA:phosphate acetyltransferase | CoA + acetyl phosphate(2-) ⇌ acetyl-CoA(4-) + phosphate | intracellular | 2.3.1.8 | MEPCIT_363 or MetaCyc_GHNJ_376_MONOMER | -
MNXR56605_i: pyruvate:ferredoxin 2-oxidoreductase (CoA-acetylating) | H(+) + CO(2) + reduced ferredoxin + acetyl-CoA(4-) ⇌ CoA + oxidized ferredoxin + pyruvate | intracellular | 1.2.7.-, 1.2.7.1 | MEPCIT_194 or MEPCIT_195 or MEPCIT_196 or MEPCIT_225 | -
MNXR4414_i: ATP:pyruvate,water phosphotransferase | H2O + pyruvate + ATP ⇌ 2 H(+) + AMP + phosphoenolpyruvate + phosphate | intracellular | 2.7.9.2 | MEPCIT_131 | -
MNXR390_i: ATP:acetate phosphotransferase | acetyl phosphate(2-) + ADP ⇌ acetate + ATP | intracellular | 2.7.2.1, 2.7.2.15 | MEPCIT_364 or MetaCyc_GHNJ_377_MONOMER | -
MNXR4486_i: O-phospho-L-serine phosphohydrolase | H2O + O-phospho-L-serine ⇌ L-serine + phosphate | intracellular | 3.1.3.2, 3.1.3.26, 3.1.3.3, 3.1.3.8 | - | -

Genes: MEPCIT_227, MetaCyc_GHNJ_234_MONOMER, MEPCIT_202, MetaCyc_GHNJ_207_MONOMER, MEPCIT_097, MetaCyc_GHNJ_100_MONOMER, MEPCIT_280, MetaCyc_GHNJ_289_MONOMER, MEPCIT_177, MetaCyc_GHNJ_181_MONOMER, MEPCIT_363, MetaCyc_GHNJ_376_MONOMER, MEPCIT_364, MetaCyc_GHNJ_377_MONOMER, MEPCIT_194, MEPCIT_195, MEPCIT_196, MEPCIT_225, MEPCIT_131